Vancomycin resistance - Azospirillum sp. B510
KEGG pathway azl01502
Organism: Azospirillum sp. B510 (Prokaryotes > Bacteria > Alphaproteobacteria > Azospirillum)
Genes are placed on KEGG's reference pathway by orthology. The organism may not use every step.
Only part of this genome's gene assignments is listed here.
Class: Human Diseases > Drug resistance: antimicrobial

Vancomycin (VCM) is a glycopeptide antibiotic agent that inhibits the synthesis of peptidolgycan in the production of bacterial cell walls. It is active in most Gram-positive bacteria and acts by binding to the D-Ala-D-Ala C-terminus of pentapeptide, thus blocking the addition of subunits to the peptidoglycan backbone. The resistance to VCM was first described among enterococci in the late 1980s in Europe. Subsequently, vancomycin-resistant enteococci (VRE) have been observed in many countries. The genes encoding resistance are carried on plasmids that can tranfer themselves from cell to cell and on tranponsons that can jump from plamids to the chromosome. Up to now, at least six resistance operon types are characterized, namely VanA, VanB, VanC, VanD, VanE and VanG. The VanA and VanB operons are detected on plasmids or in the chromosome, whereas the rest are found in the chromosome. In addition, Streptomyces, which is non-pathogenic, non-glycopeptide-producing actinomycete, also shows high-level resistance to VCM. In Streptomyces, novel genes (vanK and vanJ) are characterized with no counterparts found in the resistance clusters of pathogenic bacteria. The expression of vancomycin resistance pathway is induced by the VanS-VanR two component system, and D-Ala-D-Lac or D-Ala-D-Ser dipsipeptides are formed in place of D-Ala-D-Ala dipeptide. Thus, VCM cannot bind to pentadepsipeptide[D-Lac] or pentadepsipeptide[D-Ser]. The D-Ala-D-Lac variation shows high levels of resistance to VCM, especially in VanA type, wheras the D-Ala-D-Ser variation shows low levels of resistance. The modified pepidoglycan can interact with cross-linking enzymes (PBPs), thus cell wall is successfully formed.

Genes:
mraY (AZL_020790): phospho-N-acetylmuramoyl-pentapeptide-transferase [K01000; EC 2.7.8.13]
alr (AZL_b00500): alanine racemase [K01775; EC 5.1.1.1]
alr (AZL_e01720): alanine racemase [K01775; EC 5.1.1.1]
ddlA (AZL_020850): D-alanine-D-alanine ligase [K01921; EC 6.3.2.4]
murF (AZL_020780): UDP-N-acetylmuramoyl-tripeptide--D-alanyl-D-alanine ligase [K01929; EC 6.3.2.10]
murG (AZL_020820): UDP-N-acetylglucosamine--N-acetylmuramyl-(pentapeptide) [K02563; EC 2.4.1.227]
vanX (AZL_000450): D-alanyl-D-alanine dipeptidase [K08641; EC 3.4.13.22]
